One subsystem of Pseudomonas_E_sp_S36_bc31_testmultiplegenomes (TheMEMOLab/SalmonMicrobialGenomeAtlas_SMGA), a genome-scale metabolic model of an organism or community that the file does not name: 6 reactions and 6 genes.

reaction | equation | compartment | EC | gene rule | PMID
8-amino-7-oxononanoate synthase | L-alanine + proton + Pimeloyl-CoA <=> 8-Amino-7-oxononanoate + Carbon dioxide + Coenzyme A | cytosol | 2.3.1.47 | Pseudomonas_E_sp._S36_bc31__testmultiplegenomes.RAST.CDS.4783 | -
adenosylmethionine-8-amino-7-oxononanoate transaminase | 8-Amino-7-oxononanoate + S-Adenosyl-L-methionine <=> S-Adenosyl-4-methylthio-2-oxobutanoate + 7,8-Diaminononanoate | cytosol | 2.6.1.62 | Pseudomonas_E_sp._S36_bc31__testmultiplegenomes.RAST.CDS.4648 | -
dethiobiotin synthase | ATP + Carbon dioxide + 7,8-Diaminononanoate => ADP + Dethiobiotin + 3 proton + hydrogenphosphate | cytosol | 6.3.3.3 | Pseudomonas_E_sp._S36_bc31__testmultiplegenomes.RAST.CDS.4786 | -
biotin-[acetyl-CoA-carboxylase] ligase, irreversible | Biotinyl-5-AMP + Diphosphate => ATP + Biotin + proton | cytosol | - | Pseudomonas_E_sp._S36_bc31__testmultiplegenomes.RAST.CDS.4864 | -
Holocarboxylase Synthestase (Biotin Protein Ligase) | Apocarboxylase (Lys residue) + Biotinyl-5-AMP => AMP + Holocarboxylase (biotin covalent bound to Lys residue of apoC) + proton | cytosol | - | Pseudomonas_E_sp._S36_bc31__testmultiplegenomes.RAST.CDS.4864 | -
biotin-carboxyl-carrier-protein:carbon-dioxide ligase (ADP-forming) | Holocarboxylase (biotin covalent bound to Lys residue of apoC) + ATP + Bicarbonate => ADP + Carboxybiotin-carboxyl-carrier protein + proton + hydrogenphosphate | cytosol | - | Pseudomonas_E_sp._S36_bc31__testmultiplegenomes.RAST.CDS.3475 and Pseudomonas_E_sp._S36_bc31__testmultiplegenomes.RAST.CDS.4864 and Pseudomonas_E_sp._S36_bc31__testmultiplegenomes.RAST.CDS.3476 | -

Genes: Pseudomonas_E_sp._S36_bc31__testmultiplegenomes.RAST.CDS.4648, Pseudomonas_E_sp._S36_bc31__testmultiplegenomes.RAST.CDS.4783, Pseudomonas_E_sp._S36_bc31__testmultiplegenomes.RAST.CDS.4864, Pseudomonas_E_sp._S36_bc31__testmultiplegenomes.RAST.CDS.3475, Pseudomonas_E_sp._S36_bc31__testmultiplegenomes.RAST.CDS.3476, Pseudomonas_E_sp._S36_bc31__testmultiplegenomes.RAST.CDS.4786

Subsystem: Biotin metabolism